One subsystem of AGORA2 Escherichia coli O157 H7 str 2149, a genome-scale metabolic model of Escherichia coli O157 H7 str 2149, version 2.01: 12 reactions and 7 genes.

reaction | equation | compartment | EC | gene rule | PMID
Cytosine Deaminase | cytosine + Water + proton -> Ammonium + uracil | cytosol | 3.5.4.1 | A4C44_RS21970 | -
Pyrimidine-Nucleoside Phosphorylase (Uracil) | hydrogenphosphate + Uridine <-> alpha-D-Ribose 1-phosphate + uracil | cytosol | 2.4.2.2, 2.4.2.3 | A4C44_RS27115 | -
DUTP Diphosphatase | dUTP + Water -> dUMP + proton + Diphosphate | cytosol | 3.6.1.-, 3.6.1.23, 3.6.1.9 | A4C44_RS00870 | -
5-Nucleotidase (dUMP) | dUMP + Water -> Deoxyuridine + hydrogenphosphate | cytosol | 3.1.3.5, 3.1.3.89 | A4C44_RS21220 or A4C44_RS05710 | -
5-Methylcytosine aminohydrolase | 5-Methylcytosine + Water + proton -> Ammonium + Thymine | cytosol | 3.5.4.1 | A4C44_RS21970 | -
Thymidine Phosphorylase | hydrogenphosphate + Thymidine <-> 2-Deoxy-D-ribose 1-phosphate + Thymine | cytosol | 2.4.2.2, 2.4.2.4 | A4C44_RS24075 | -
5-Nucleotidase (UMP) | Water + UMP -> hydrogenphosphate + Uridine | cytosol | 3.1.3.5 | A4C44_RS21220 | -
5-Nucleotidase (dCMP) | dCMP + Water -> Deoxycytidine + hydrogenphosphate | cytosol | 3.1.3.5, 3.1.3.89 | A4C44_RS21220 | -
Deoxycytidine Deaminase | Deoxycytidine + Water + proton -> Deoxyuridine + Ammonium | cytosol | 3.5.4.5 | A4C44_RS08700 | -
5-Nucleotidase (CMP) | CMP + Water -> Cytidine + hydrogenphosphate | cytosol | 3.1.3.5, 3.1.3.91 | A4C44_RS21220 | -
Cytidine Deaminase | Cytidine + Water + proton -> Ammonium + Uridine | cytosol | 3.5.4.5 | A4C44_RS08700 | -
5-Nucleotidase (dTMP) | dTMP + Water -> hydrogenphosphate + Thymidine | cytosol | 3.1.3.35, 3.1.3.5, 3.1.3.89 | A4C44_RS21220 | -

Subsystem: Pyrimidine catabolism